Pathway: Nitrogen cycle - Campylobacter jejuni subsp. jejuni MTVDSCj20
KEGG pathway cjv01310
Organism: Campylobacter jejuni subsp. jejuni MTVDSCj20 (Prokaryotes > Bacteria > Campylobacterota > Campylobacter)
Projected from a reference pathway through KEGG orthologs, so not all of it need apply to this organism.
Class: Pathway map

This map is essentially the same as map00910 Nitrogen metabolism, but an emphasis here is how chemical compounds are transformed as a biogeochemical cycle and how different microorganisms are involved in specific transformation processes represented by KEGG module M numbers. They include: nitrogen fixation of converting atmospheric nitrogen to ammonia by diazotrophs, such as Rhizobium and Klebsiella, nitrification or oxidation of ammonia to nitrite and nitrate by denitrifying bacteria, such as Nitrosospira, denitrification or reduction of nitrate ultimately to molecular nitrogen by denitrifying bacteria, such as Pseudomonas, dissimilatory nitrate reduction from nitrate to ammonia by many bacteria including Enterobacteria, and annamox or anaerobic ammonium oxidation for conversion of nitrite and ammonium ion directly to molecular nitrogen by certain Planctomycetota. In the nitrogen cycle, eukaryotes are involved only in the energy-consuming assimilatory nitrate reduction. More details of organism groups responsible for each transformation step can be viewed from Taxonomy mapping.

## Dissimilatory nitrate reduction, nitrate => ammonia (module M00530, complete in this genome)
(1) Nitrate => Nitrite. Nitrite + Acceptor + H2O <=> Nitrate + Reduced acceptor (R00798, EC 1.7.99.-). Catalysed by nitrate reductase (cytochrome): napA (MTVDSCj20_0789); nitrate reductase (cytochrome), electron transfer subunit: napB (MTVDSCj20_0792). Alternatively: 2 Ferrocytochrome + Nitrate <=> 2 Ferricytochrome + Nitrite + H2O (R03071, EC 1.9.6.1). Catalysed by nitrate reductase (cytochrome): napA.
(2) Nitrite => Ammonia. Ammonia + 2 H2O + 6 Ferricytochrome c <=> Nitrite + 6 Ferrocytochrome c + 6 H+ (R05712, EC 1.7.2.2). Catalysed by nitrite reductase (cytochrome c-552): nrfA (MTVDSCj20_1338); cytochrome c nitrite reductase small subunit: nrfH (MTVDSCj20_1339).

## Modules complete in this genome
Dissimilatory nitrate reduction, nitrate => ammonia (M00530)
